NT5007 (franciscozorrilla/melanie_screen_GEMs): Folate Metabolism
Organism: an organism or community that the file does not name
14 reactions and 6 genes.
The model file names no subsystems; reactions are grouped by the subsystem or pathway that their identifiers have in BiGG, VMH, KEGG or MetaCyc, so a group may be only a fragment of its pathway.

1. Glycolaldehyde dehydrogenase (GCALDD), EC 1.2.1.21
   Glycolaldehyde + H2O + Nicotinamide adenine dinucleotide -> Glycolate + 2 H+ + Nicotinamide adenine dinucleotide - reduced  (cytosol)

2. 2-amino-4-hydroxy-6-hydroxymethyldihydropteridine diphosphokinase (HPPK)
   ATP + 2 Amino 4 hydroxy 6 hydroxymethyl 7 8 dihydropteridine -> AMP + H+ + 2 Amino 4 hydroxy 6 hydroxymethyl 7 8 dihydropteridine diphosphate C7H8N5O8P2  (cytosol)

3. Dihydropteroate synthase (FOLD3), EC 2.5.1.15
   4-Aminobenzoate + 2 Amino 4 hydroxy 6 hydroxymethyl 7 8 dihydropteridine diphosphate C7H8N5O8P2 -> Dihydropteroate + Diphosphate  (cytosol)

4. Dihydrofolate reductase (DHFOR2)
   7,8-Dihydrofolate + Nicotinamide adenine dinucleotide phosphate <-> Nicotinamide adenine dinucleotide phosphate - reduced + Folate  (cytosol)
   Genes: NZ_WBOA01000001_1_715

5. Folate reductase (FOLR2), EC 1.5.1.3
   Nicotinamide adenine dinucleotide phosphate - reduced + Folate -> 7,8-Dihydrofolate + Nicotinamide adenine dinucleotide phosphate  (cytosol)

6. Aminomethyltransferase (FOMETRi), EC 2.1.2.10
   5-Formyltetrahydrofolate + H+ -> H2O + 5,10-Methenyltetrahydrofolate  (cytosol)
   Genes: NZ_WBOA01000001_1_170

7. Methenyltetrahydrofolate cyclohydrolase (MTHFC), EC 3.5.4.9
   H2O + 5,10-Methenyltetrahydrofolate <-> 10-Formyltetrahydrofolate + H+  (cytosol)
   Genes: NZ_WBOA01000001_1_535 or NZ_WBOA01000001_1_795

8. Methylenetetrahydrofolate dehydrogenase (NADP) (MTHFD), EC 1.5.1.5
   5,10-Methylenetetrahydrofolate + Nicotinamide adenine dinucleotide phosphate <-> 5,10-Methenyltetrahydrofolate + Nicotinamide adenine dinucleotide phosphate - reduced  (cytosol)
   Genes: NZ_WBOA01000001_1_795

9. Tetrahydrofolate aminomethyltransferase (THFAT), EC 2.1.2.10
   H2O + 5,10-Methenyltetrahydrofolate -> 5-Formyltetrahydrofolate + H+  (cytosol)
   Genes: NZ_WBOA01000002_1_152

10. 5-Formyltetrahydrofolate (GLUFT), EC 2.1.2.5
   5-Formyltetrahydrofolate + L-Glutamate + H+ -> 5,6,7,8-Tetrahydrofolate + N-Formyl-L-glutamate  (cytosol)

11. Formate-tetrahydrofolate ligase (FTHFLi), EC 6.3.4.3
   ATP + Formate + 5,6,7,8-Tetrahydrofolate -> 10-Formyltetrahydrofolate + ADP + Phosphate  (cytosol)
   Genes: NZ_WBOA01000001_1_535 or NZ_WBOA01000001_1_795

12. Glycine Cleavage System (GLYCL), EC 2.1.2.10
   Glycine + Nicotinamide adenine dinucleotide + 5,6,7,8-Tetrahydrofolate -> CO2 + 5,10-Methylenetetrahydrofolate + Nicotinamide adenine dinucleotide - reduced + Ammonium  (cytosol)
   Genes: NZ_WBOA01000001_1_9

13. Methylenetetrahydrofolate dehydrogenase  NAD (MTHFD2i), EC 1.5.1.15
   5,10-Methylenetetrahydrofolate + Nicotinamide adenine dinucleotide -> 5,10-Methenyltetrahydrofolate + Nicotinamide adenine dinucleotide - reduced  (cytosol)
   Genes: NZ_WBOA01000001_1_795

14. 5,10-methylenetetrahydrofolate reductase (NADH) (MTHFR2), EC 1.5.1.20
   2 H+ + 5,10-Methylenetetrahydrofolate + Nicotinamide adenine dinucleotide - reduced -> 5-Methyltetrahydrofolate + Nicotinamide adenine dinucleotide  (cytosol)